Cardiolipin Biosynthesis CL(12:0/a-17:0/i-20:0/23:0) (SMP0619428)

Organism: Rattus norvegicus
Category: Metabolite Pathway / Metabolic
Propagated by homology from SMP0192553

Summary:
Cardiolipin (CL) is an important component of the inner mitochondrial membrane where it constitutes about 20% of the total lipid composition. It is essential for the optimal function of numerous enzymes that are involved in mitochondrial energy metabolism (Wikipedia). Cardiolipin biosynthesis occurs mainly in the mitochondria, but there also exists an alternative synthesis route for CDP-diacylglycerol that takes place in the endoplasmic reticulum. This second route may supplement this pathway. All membrane-localized enzymes are coloured dark green in the image. First, dihydroxyacetone phosphate (or glycerone phosphate) from glycolysis is used by the cytosolic enzyme glycerol-3-phosphate dehydrogenase [NAD(+)] to synthesize sn-glycerol 3-phosphate. Second, the mitochondrial outer membrane enzyme glycerol-3-phosphate acyltransferase esterifies an acyl-group to the sn-1 position of sn-glycerol 3-phosphate to form 1-acyl-sn-glycerol 3-phosphate (lysophosphatidic acid or LPA). Third, the enzyme 1-acyl-sn-glycerol-3-phosphate acyltransferase converts LPA into phosphatidic acid (PA or 1,2-diacyl-sn-glycerol 3-phosphate) by esterifying an acyl-group to the sn-2 position of the glycerol backbone. PA is then transferred to the inner mitochondrial membrane to continue cardiolipin synthesis. Fourth, magnesium-dependent phosphatidate cytidylyltransferase catalyzes the conversion of PA into CDP-diacylglycerol. Fifth, CDP-diacylglycerol--glycerol-3-phosphate 3-phosphatidyltransferase synthesizes phosphatidylglycerophosphate (PGP). Sixth, phosphatidylglycerophosphatase and protein-tyrosine phosphatase dephosphorylates PGP to form phosphatidylglycerol (PG). Last, cardiolipin synthase catalyzes the synthesis of cardiolipin by transferring a phosphatidyl group from a second CDP-diacylglycerol to PG. It requires a divalent metal cation cofactor.

References:
PMID 15057822, PMID 22673903, PMID 15489334, PMID 15632090